One subsystem of Shewanella_baltica_S14_bc11_testmultiplegenomes (TheMEMOLab/SalmonMicrobialGenomeAtlas_SMGA), a genome-scale metabolic model of Shewanella baltica: 6 reactions and 16 genes.
The model file names no subsystems; reactions are grouped by the subsystem or pathway that their identifiers have in BiGG, VMH, KEGG or MetaCyc, so a group may be only a fragment of its pathway.

reaction | equation | compartment | EC | gene rule | PMID
acetaldehyde NAD plus oxidoreductase CoA acetylating | NAD+ + CoA + Acetaldehyde <=> H+ + NADH + Acetyl-CoA | cytosol | 1.2.1.10 | (Shewanella_baltica_S14_bc11__testmultiplegenomes.RAST.CDS.1283 or Shewanella_baltica_S14_bc11__testmultiplegenomes.RAST.CDS.1977 or Shewanella_baltica_S14_bc11__testmultiplegenomes.RAST.CDS.708 or Shewanella_baltica_S14_bc11__testmultiplegenomes.RAST.CDS.2409) or Shewanella_baltica_S14_bc11__testmultiplegenomes.RAST.CDS.1977 | -
L Phenylalanine 2 oxoglutarate aminotransferase | 2-Oxoglutarate + L-Phenylalanine <=> L-Glutamate + Phenylpyruvate | cytosol | 2.6.1.1, 2.6.1.5, 2.6.1.57 | Shewanella_baltica_S14_bc11__testmultiplegenomes.RAST.CDS.2163 or Shewanella_baltica_S14_bc11__testmultiplegenomes.RAST.CDS.2472 or (Shewanella_baltica_S14_bc11__testmultiplegenomes.RAST.CDS.3579 or Shewanella_baltica_S14_bc11__testmultiplegenomes.RAST.CDS.2163 or Shewanella_baltica_S14_bc11__testmultiplegenomes.RAST.CDS.314 or Shewanella_baltica_S14_bc11__testmultiplegenomes.RAST.CDS.2319 or Shewanella_baltica_S14_bc11__testmultiplegenomes.RAST.CDS.2420) | -
Phenylpyruvate oxygen oxidoreductase hydroxylating decarboxylating | O2 + Phenylpyruvate => CO2 + 2-Hydroxyphenylacetate | cytosol | 1.13.11.27 | Shewanella_baltica_S14_bc11__testmultiplegenomes.RAST.CDS.1753 | -
L Phenylalanine tetrahydrobiopterin oxygen oxidoreductase 4 hydroxylating | O2 + L-Phenylalanine + Tetrahydrobiopterin => H2O + L-Tyrosine + 6,7-Dihydrobiopterin | cytosol | 1.14.16.1 | Shewanella_baltica_S14_bc11__testmultiplegenomes.RAST.CDS.3035 | -
R02601 | H2O + 2-Oxopent-4-enoate => 4-Hydroxy-2-oxopentanoate | cytosol | 4.2.1.80 | Shewanella_baltica_S14_bc11__testmultiplegenomes.RAST.CDS.3128 or Shewanella_baltica_S14_bc11__testmultiplegenomes.RAST.CDS.4012 | -
S 3 hydroxyacyl CoA NAD plus oxidoreductase | 4 H+ + NAD+ + (3S)-3-Hydroxyadipyl-CoA <=> NADH + 3-Oxoadipyl-CoA | cytosol | 1.1.1.157, 1.1.1.35 | Shewanella_baltica_S14_bc11__testmultiplegenomes.RAST.CDS.1596 or Shewanella_baltica_S14_bc11__testmultiplegenomes.RAST.CDS.18 | -

Genes: Shewanella_baltica_S14_bc11__testmultiplegenomes.RAST.CDS.1283, Shewanella_baltica_S14_bc11__testmultiplegenomes.RAST.CDS.1977, Shewanella_baltica_S14_bc11__testmultiplegenomes.RAST.CDS.708, Shewanella_baltica_S14_bc11__testmultiplegenomes.RAST.CDS.2409, Shewanella_baltica_S14_bc11__testmultiplegenomes.RAST.CDS.2163, Shewanella_baltica_S14_bc11__testmultiplegenomes.RAST.CDS.2472, Shewanella_baltica_S14_bc11__testmultiplegenomes.RAST.CDS.3579, Shewanella_baltica_S14_bc11__testmultiplegenomes.RAST.CDS.314, Shewanella_baltica_S14_bc11__testmultiplegenomes.RAST.CDS.2319, Shewanella_baltica_S14_bc11__testmultiplegenomes.RAST.CDS.2420, Shewanella_baltica_S14_bc11__testmultiplegenomes.RAST.CDS.1753, Shewanella_baltica_S14_bc11__testmultiplegenomes.RAST.CDS.3035, Shewanella_baltica_S14_bc11__testmultiplegenomes.RAST.CDS.3128, Shewanella_baltica_S14_bc11__testmultiplegenomes.RAST.CDS.4012, Shewanella_baltica_S14_bc11__testmultiplegenomes.RAST.CDS.1596, Shewanella_baltica_S14_bc11__testmultiplegenomes.RAST.CDS.18

Subsystem: Phenylalanine metabolism